N10-formyl-tetrahydrofolate biosynthesis in Parabacteroides merdae ATCC 43184
Subsystem of Generated by homology with MetaCyc database (JunGeng/Microbiota-D3), a genome-scale metabolic model of Parabacteroides merdae ATCC 43184. It holds 7 reactions and 8 genes.

reaction | equation | compartment | EC | gene rule | PMID
cob(I)alamin-dependent methionine synthase | 5-METHYL-THF-GLU-N + L-homocysteine → L-methionine + H4PteGlun | system | 2.1.1.13 | metH [WP_005641530.1] | -
serine hydroxymethyltransferase;5,10-methylenetetrahydrofolate:glycine hydroxymethyltransferase | L-serine + H4PteGlun ⇌ glycine + (-)CH2H4folate + H2O | system | 2.1.2.1 | glyA [WP_005638041.1] | -
gcv system;glycine decarboxylase;glycine cleavage complex | glycine + NAD+ + H4PteGlun ⇌ ammonium + CO2 + (-)CH2H4folate + NADH | system | - | gcvT [WP_005640029.1] or gcvP [WP_005641440.1] | -
dTMP synthase;thymidylate synthase;5,10-methylenetetrahydrofolate:dUMP C-methyltransferase | dUMP + (-)CH2H4folate → DIHYDROFOLATE-GLU-N + dTMP | system | 2.1.1.45 | DY317_RS06285 [WP_005637244.1] | -
dihydrofolate reductase | DIHYDROFOLATE-GLU-N + NADPH + H+ → NADP+ + H4PteGlun | system | 1.5.1.3 | DY317_RS06290 [WP_005648179.1] | -
NADP-dependent methylene tetrahydrofolate dehydrogenase;NADP+-dependent methylenetetrahydrofolate dehydrogenase;NADP-dependent methylenetetrahydrofolate dehydrogenase;5,10-methylenetetrahydrofolate:NADP+ oxidoreductase | (-)CH2H4folate + NADP+ ⇌ 5-10-METHENYL-THF-GLU-N + NADPH | system | 1.5.1.5 | folD [WP_005636475.1] | -
methenyl tetrahydrofolate cyclohydrolase;methenyltetrahydrofolate cyclohydrolase;5,10-methenyltetrahydrofolate 5-hydrolase (decyclizing);5,10-methenyl-tetrahydropteroyl-[gamma-Glu] 5-hydrolase (decyclizing) | 5-10-METHENYL-THF-GLU-N + H2O ⇌ FORMYL-THF-GLU-N + H+ | system | 3.5.4.9 | folD [WP_005636475.1] or DY317_RS06775 [WP_005637450.1] | -

Genes: metH, glyA, gcvT, gcvP, DY317_RS06290, DY317_RS06285, folD, DY317_RS06775